One subsystem of AGORA2 Bacteroides ureolyticus DSM 20703, a genome-scale metabolic model of Bacteroides ureolyticus DSM 20703, version 2.01: 13 reactions and 12 genes.

- D-Glycerate 2-phosphate ⇌ H2O + Phosphoenolpyruvate in the cytosol. Enolase (EC 4.2.1.11), encoded by 1121102.3.1763_3.peg. Rhea 10167; KEGG R00658; MetaNetX MNXR97932.
- ADP + H+ + Phosphoenolpyruvate → ATP + Pyruvate in the cytosol. Pyruvate Kinase (EC 2.7.1.40), encoded by 1121102.3.1637_36.peg. Rhea 18160; KEGG R00200; MetaNetX MNXR103371.
- D-Fructose 1,6-bisphosphate ⇌ Dihydroxyacetone phosphate + Glyceraldehyde 3-phosphate in the cytosol. Fructose-Bisphosphate Aldolase (EC 4.1.2.13), encoded by 1121102.3.1189_5.peg. Rhea 14732; KEGG R01068; MetaNetX MNXR99459.
- Dihydroxyacetone phosphate ⇌ Glyceraldehyde 3-phosphate in the cytosol. Triose-Phosphate Isomerase (EC 5.3.1.1), encoded by 1121102.3.1363_45.peg. KEGG R01015; MetaNetX MNXR104918.
- Glyceraldehyde 3-phosphate + NAD+ + phosphate ⇌ 3-Phospho-D-glyceroyl phosphate + H+ + NADH in the cytosol. Glyceraldehyde-3-Phosphate Dehydrogenase (EC 1.2.1.12, 1.2.1.59), encoded by 1121102.3.1365_11.peg. Rhea 10303; KEGG R01061; MetaNetX MNXR100040.
- 3-Phospho-D-glyceroyl phosphate ⇌ 2,3-bisphosphonato-D-glycerate(5-) + H+ in the cytosol. Diphosphoglyceromutase (EC 5.4.2.4), encoded by g.29563.CDS.155 or g.29563.CDS.923. MetaNetX MNXR97765.
- 3-Phospho-D-glycerate + ATP ⇌ 3-Phospho-D-glyceroyl phosphate + ADP in the cytosol. Phosphoglycerate Kinase (EC 2.7.2.3), encoded by 1121102.3.1364_30.peg. Rhea 14804; KEGG R01512; MetaNetX MNXR102538.
- D-Fructose 1,6-bisphosphate + H2O → D-Fructose 6-phosphate + phosphate in the cytosol. Fructose-Bisphosphatase (EC 3.1.3.11), encoded by 1121102.3.847_8.peg. MetaNetX MNXR99465.
- beta-D-glucose 6-phosphate ⇌ D-Fructose 6-phosphate in the cytosol. beta-D-Glucose 6-phosphate ketol-isomerase (EC 5.3.1.9), encoded by g.29563.CDS.1443. MetaNetX MNXR82946.
- D-Glucose 6-phosphate ⇌ D-Fructose 6-phosphate in the cytosol. Glucose-6-Phosphate Isomerase (EC 5.3.1.9), encoded by 1121102.3.1180_27.peg. MetaNetX MNXR102535.
- D-Glycerate 2-phosphate ⇌ 3-Phospho-D-glycerate in the cytosol. Phosphoglycerate Mutase (EC 5.4.2.1, 5.4.2.11, 5.4.2.12), encoded by 1121102.3.peg.49. Rhea 15904; KEGG R01518; MetaNetX MNXR102547.
- D-Glucose 1-phosphate ⇌ D-Glucose 6-phosphate in the cytosol. Phosphoglucomutase (EC 5.4.2.2, 5.4.2.5, 5.4.2.8), encoded by g.29563.CDS.155. KEGG R08639; MetaNetX MNXR102548.
- D-Glucose 6-phosphate ⇌ beta-D-glucose 6-phosphate in the cytosol. alpha-D-Glucose 6-phosphate ketol-isomerase (EC 5.3.1.9), encoded by g.29563.CDS.1443. MetaNetX MNXR69084.

Subsystem: Glycolysis/gluconeogenesis